One subsystem of The Consensus Genome-Scale Metabolic Model of Yeast (hongzhonglu/digital_cell_course), a genome-scale metabolic model of Saccharomyces cerevisiae S288C: 29 reactions and 3 genes.

1. (1->3)-beta-D-glucan transport
   (1->3)-beta-D-glucan [cell envelope] ⇌ (1->3)-beta-D-glucan [cytoplasm]

2. ATP transport, cytoplasm-cell envelope
   ATP [cytoplasm] ⇌ ATP [cell envelope]

3. ADP transport, cytoplasm-cell envelope
   ADP [cytoplasm] ⇌ ADP [cell envelope]

4. H+ transport, cytoplasm-cell envelope
   H+ [cytoplasm] ⇌ H+ [cell envelope]

5. phosphate transport, cytoplasm-cell envelope
   phosphate [cytoplasm] ⇌ phosphate [cell envelope]
   Genes: PHO87 or PHO90 or PHO84

6. palmitate transport, cell envelope-cytoplasm
   palmitate [cell envelope] ⇌ palmitate [cytoplasm]

7. palmitoleate transport, cell envelope-cytoplasm
   palmitoleate [cell envelope] ⇌ palmitoleate [cytoplasm]

8. stearate transport, cell envelope-cytoplasm
   stearate [cell envelope] ⇌ stearate [cytoplasm]

9. oleate transport, cell envelope-cytoplasm
   oleate [cell envelope] ⇌ oleate [cytoplasm]

10. icosanoyl-CoA transport, cell envelope-cytoplasm
   icosanoyl-CoA [cell envelope] ⇌ icosanoyl-CoA [cytoplasm]

11. docosanoyl-CoA transport, cell envelope-cytoplasm
   docosanoyl-CoA [cell envelope] ⇌ docosanoyl-CoA [cytoplasm]

12. tetracosanoyl-CoA transport, cell envelope-cytoplasm
   tetracosanoyl-CoA [cell envelope] ⇌ tetracosanoyl-CoA [cytoplasm]

13. hexacosanoyl-CoA transport, cell envelope-cytoplasm
   hexacosanoyl-CoA [cell envelope] ⇌ hexacosanoyl-CoA [cytoplasm]

14. 1-phosphatidyl-1D-myo-inositol 4,5-bisphosphate (1-16:0, 2-16:1) transport, cell envelope-cytoplasm
   1-phosphatidyl-1D-myo-inositol 4,5-bisphosphate (1-16:0, 2-16:1) [cell envelope] ⇌ 1-phosphatidyl-1D-myo-inositol 4,5-bisphosphate (1-16:0, 2-16:1) [cytoplasm]

15. 1-phosphatidyl-1D-myo-inositol 4,5-bisphosphate (1-16:1, 2-16:1) transport, cell envelope-cytoplasm
   1-phosphatidyl-1D-myo-inositol 4,5-bisphosphate (1-16:1, 2-16:1) [cell envelope] ⇌ 1-phosphatidyl-1D-myo-inositol 4,5-bisphosphate (1-16:1, 2-16:1) [cytoplasm]

16. 1-phosphatidyl-1D-myo-inositol 4,5-bisphosphate (1-18:0, 2-16:1) transport, cell envelope-cytoplasm
   1-phosphatidyl-1D-myo-inositol 4,5-bisphosphate (1-18:0, 2-16:1) [cell envelope] ⇌ 1-phosphatidyl-1D-myo-inositol 4,5-bisphosphate (1-18:0, 2-16:1) [cytoplasm]

17. 1-phosphatidyl-1D-myo-inositol 4,5-bisphosphate (1-18:1, 2-16:1) transport, cell envelope-cytoplasm
   1-phosphatidyl-1D-myo-inositol 4,5-bisphosphate (1-18:1, 2-16:1) [cell envelope] ⇌ 1-phosphatidyl-1D-myo-inositol 4,5-bisphosphate (1-18:1, 2-16:1) [cytoplasm]

18. 1-phosphatidyl-1D-myo-inositol 4,5-bisphosphate (1-16:0, 2-18:1) transport, cell envelope-cytoplasm
   1-phosphatidyl-1D-myo-inositol 4,5-bisphosphate (1-16:0, 2-18:1) [cell envelope] ⇌ 1-phosphatidyl-1D-myo-inositol 4,5-bisphosphate (1-16:0, 2-18:1) [cytoplasm]

19. 1-phosphatidyl-1D-myo-inositol 4,5-bisphosphate (1-16:1, 2-18:1) transport, cell envelope-cytoplasm
   1-phosphatidyl-1D-myo-inositol 4,5-bisphosphate (1-16:1, 2-18:1) [cell envelope] ⇌ 1-phosphatidyl-1D-myo-inositol 4,5-bisphosphate (1-16:1, 2-18:1) [cytoplasm]

20. 1-phosphatidyl-1D-myo-inositol 4,5-bisphosphate (1-18:0, 2-18:1) transport, cell envelope-cytoplasm
   1-phosphatidyl-1D-myo-inositol 4,5-bisphosphate (1-18:0, 2-18:1) [cell envelope] ⇌ 1-phosphatidyl-1D-myo-inositol 4,5-bisphosphate (1-18:0, 2-18:1) [cytoplasm]

21. 1-phosphatidyl-1D-myo-inositol 4,5-bisphosphate (1-18:1, 2-18:1) transport, cell envelope-cytoplasm
   1-phosphatidyl-1D-myo-inositol 4,5-bisphosphate (1-18:1, 2-18:1) [cell envelope] ⇌ 1-phosphatidyl-1D-myo-inositol 4,5-bisphosphate (1-18:1, 2-18:1) [cytoplasm]

22. 1-phosphatidyl-1D-myo-inositol 4-phosphate (1-16:0, 2-16:1) transport, cell envelope-cytoplasm
   1-phosphatidyl-1D-myo-inositol 4-phosphate (1-16:0, 2-16:1) [cell envelope] ⇌ 1-phosphatidyl-1D-myo-inositol 4-phosphate (1-16:0, 2-16:1) [cytoplasm]

23. 1-phosphatidyl-1D-myo-inositol 4-phosphate (1-16:1, 2-16:1) transport, cell envelope-cytoplasm
   1-phosphatidyl-1D-myo-inositol 4-phosphate (1-16:1, 2-16:1) [cell envelope] ⇌ 1-phosphatidyl-1D-myo-inositol 4-phosphate (1-16:1, 2-16:1) [cytoplasm]

24. 1-phosphatidyl-1D-myo-inositol 4-phosphate (1-18:0, 2-16:1) transport, cell envelope-cytoplasm
   1-phosphatidyl-1D-myo-inositol 4-phosphate (1-18:0, 2-16:1) [cell envelope] ⇌ 1-phosphatidyl-1D-myo-inositol 4-phosphate (1-18:0, 2-16:1) [cytoplasm]

25. 1-phosphatidyl-1D-myo-inositol 4-phosphate (1-18:1, 2-16:1) transport, cell envelope-cytoplasm
   1-phosphatidyl-1D-myo-inositol 4-phosphate (1-18:1, 2-16:1) [cell envelope] ⇌ 1-phosphatidyl-1D-myo-inositol 4-phosphate (1-18:1, 2-16:1) [cytoplasm]

26. 1-phosphatidyl-1D-myo-inositol 4-phosphate (1-16:0, 2-18:1) transport, cell envelope-cytoplasm
   1-phosphatidyl-1D-myo-inositol 4-phosphate (1-16:0, 2-18:1) [cell envelope] ⇌ 1-phosphatidyl-1D-myo-inositol 4-phosphate (1-16:0, 2-18:1) [cytoplasm]

27. 1-phosphatidyl-1D-myo-inositol 4-phosphate (1-16:1, 2-18:1) transport, cell envelope-cytoplasm
   1-phosphatidyl-1D-myo-inositol 4-phosphate (1-16:1, 2-18:1) [cell envelope] ⇌ 1-phosphatidyl-1D-myo-inositol 4-phosphate (1-16:1, 2-18:1) [cytoplasm]

28. 1-phosphatidyl-1D-myo-inositol 4-phosphate (1-18:0, 2-18:1) transport, cell envelope-cytoplasm
   1-phosphatidyl-1D-myo-inositol 4-phosphate (1-18:0, 2-18:1) [cell envelope] ⇌ 1-phosphatidyl-1D-myo-inositol 4-phosphate (1-18:0, 2-18:1) [cytoplasm]

29. 1-phosphatidyl-1D-myo-inositol 4-phosphate (1-18:1, 2-18:1) transport, cell envelope-cytoplasm
   1-phosphatidyl-1D-myo-inositol 4-phosphate (1-18:1, 2-18:1) [cell envelope] ⇌ 1-phosphatidyl-1D-myo-inositol 4-phosphate (1-18:1, 2-18:1) [cytoplasm]

Subsystem: Transport [c, ce]